Pathway: Aminoacyl-tRNA biosynthesis - Porphyromonas gingivalis ATCC 33277
KEGG pathway pgn00970
Organism: Porphyromonas gingivalis ATCC 33277 (Prokaryotes > Bacteria > Bacteroidota > Porphyromonas)
The steps and any description are KEGG's general ones. This genome's genes are matched to them by orthology.
Class: Genetic Information Processing > Translation

Reactions:
* L-Tyrosine => L-Tyrosyl-tRNA(Tyr). ATP + L-Tyrosine + tRNA(Tyr) <=> AMP + Diphosphate + L-Tyrosyl-tRNA(Tyr) (R02918, EC 6.1.1.1). Catalysed by tyrosyl-tRNA synthetase: PGN_0360.
* L-Alanine => L-Alanyl-tRNA. ATP + L-Alanine + tRNA(Ala) <=> AMP + Diphosphate + L-Alanyl-tRNA (R03038, EC 6.1.1.7). Catalysed by alanyl-tRNA synthetase: PGN_1381.
* L-Arginine => L-Arginyl-tRNA(Arg). ATP + L-Arginine + tRNA(Arg) <=> AMP + Diphosphate + L-Arginyl-tRNA(Arg) (R03646, EC 6.1.1.19). Catalysed by arginyl-tRNA synthetase: PGN_0365.
* L-Asparagine => L-Asparaginyl-tRNA(Asn). ATP + L-Asparagine + tRNA(Asn) <=> AMP + Diphosphate + L-Asparaginyl-tRNA(Asn) (R03648, EC 6.1.1.22). Catalysed by asparaginyl-tRNA synthetase: PGN_1218.
* L-Cysteine => L-Cysteinyl-tRNA(Cys). ATP + L-Cysteine + tRNA(Cys) <=> AMP + Diphosphate + L-Cysteinyl-tRNA(Cys) (R03650, EC 6.1.1.16). Catalysed by cysteinyl-tRNA synthetase: PGN_1805.
* L-Glutamate => L-Glutamyl-tRNA(Gln). ATP + L-Glutamate + tRNA(Gln) <=> AMP + Diphosphate + L-Glutamyl-tRNA(Gln) (R03651, EC 6.1.1.24). Catalysed by nondiscriminating glutamyl-tRNA synthetase: PGN_0543.
* L-Glutamine => Glutaminyl-tRNA. ATP + L-Glutamine + tRNA(Gln) <=> AMP + Diphosphate + Glutaminyl-tRNA (R03652, EC 6.1.1.18). Catalysed by glutaminyl-tRNA synthetase: PGN_1883.
* Glycine => Glycyl-tRNA(Gly). ATP + Glycine + tRNA(Gly) <=> AMP + Diphosphate + Glycyl-tRNA(Gly) (R03654, EC 6.1.1.14). Catalysed by glycyl-tRNA synthetase: PGN_0209.
* L-Histidine => L-Histidyl-tRNA(His). ATP + L-Histidine + tRNA(His) <=> AMP + Diphosphate + L-Histidyl-tRNA(His) (R03655, EC 6.1.1.21). Catalysed by histidyl-tRNA synthetase: PGN_2060.
* L-Isoleucine => L-Isoleucyl-tRNA(Ile). ATP + L-Isoleucine + tRNA(Ile) <=> AMP + Diphosphate + L-Isoleucyl-tRNA(Ile) (R03656, EC 6.1.1.5). Catalysed by isoleucyl-tRNA synthetase: PGN_0517.
* L-Leucine => L-Leucyl-tRNA. ATP + L-Leucine + tRNA(Leu) <=> AMP + Diphosphate + L-Leucyl-tRNA (R03657, EC 6.1.1.4). Catalysed by leucyl-tRNA synthetase: PGN_0819.
* L-Lysine => L-Lysyl-tRNA. ATP + L-Lysine + tRNA(Lys) <=> AMP + Diphosphate + L-Lysyl-tRNA (R03658, EC 6.1.1.6). Catalysed by lysyl-tRNA synthetase, class II: PGN_1157.
* L-Methionine => L-Methionyl-tRNA. ATP + L-Methionine + tRNA(Met) <=> AMP + Diphosphate + L-Methionyl-tRNA (R03659, EC 6.1.1.10). Catalysed by methionyl-tRNA synthetase: PGN_0281.
* L-Methionyl-tRNA + 10-Formyltetrahydrofolate <=> Tetrahydrofolate + N-Formylmethionyl-tRNA (R03940, EC 2.1.2.9). Catalysed by methionyl-tRNA formyltransferase: PGN_1969.
* L-Phenylalanine => L-Phenylalanyl-tRNA(Phe). ATP + L-Phenylalanine + tRNA(Phe) <=> AMP + Diphosphate + L-Phenylalanyl-tRNA(Phe) (R03660, EC 6.1.1.20). Catalysed by phenylalanyl-tRNA synthetase alpha chain: PGN_1711; phenylalanyl-tRNA synthetase beta chain: PGN_2045.
* L-Proline => L-Prolyl-tRNA(Pro). ATP + L-Proline + tRNA(Pro) <=> AMP + Diphosphate + L-Prolyl-tRNA(Pro) (R03661, EC 6.1.1.15). Catalysed by prolyl-tRNA synthetase: PGN_0987.
* L-Serine => L-Seryl-tRNA(Ser). ATP + L-Serine + tRNA(Ser) <=> AMP + Diphosphate + L-Seryl-tRNA(Ser) (R03662, EC 6.1.1.11). Catalysed by seryl-tRNA synthetase: PGN_1646.
* L-Threonine => L-Threonyl-tRNA(Thr). ATP + L-Threonine + tRNA(Thr) <=> AMP + Diphosphate + L-Threonyl-tRNA(Thr) (R03663, EC 6.1.1.3). Catalysed by threonyl-tRNA synthetase: PGN_0962.
* L-Tryptophan => L-Tryptophanyl-tRNA(Trp). ATP + L-Tryptophan + tRNA(Trp) <=> AMP + Diphosphate + L-Tryptophanyl-tRNA(Trp) (R03664, EC 6.1.1.2). Catalysed by tryptophanyl-tRNA synthetase: PGN_0137.
* L-Valine => L-Valyl-tRNA(Val). ATP + L-Valine + tRNA(Val) <=> AMP + Diphosphate + L-Valyl-tRNA(Val) (R03665, EC 6.1.1.9). Catalysed by valyl-tRNA synthetase: PGN_1229.
* L-Aspartate => L-Aspartyl-tRNA(Asp). tRNA(Asp) + L-Aspartate + ATP <=> L-Aspartyl-tRNA(Asp) + Diphosphate + AMP (R05577, EC 6.1.1.12). Catalysed by aspartyl-tRNA synthetase: PGN_0266.
* L-Glutamate => L-Glutamyl-tRNA(Glu). tRNA(Glu) + L-Glutamate + ATP <=> L-Glutamyl-tRNA(Glu) + Diphosphate + AMP (R05578, EC 6.1.1.17, 6.1.1.24). Catalysed by glutamyl-tRNA synthetase: PGN_0543.
* L-Serine => L-Seryl-tRNA(Sec). ATP + L-Serine + tRNA(Sec) <=> AMP + Diphosphate + L-Seryl-tRNA(Sec) (R08218, EC 6.1.1.11). Catalysed by seryl-tRNA synthetase: PGN_1646.

Other genes on the map:
* PGN_t0053: tRNA Cys [K14222]
* PGN_t0015: tRNA His [K14226]
* PGN_t0013: tRNA-Ile [K14227]
* PGN_t0024: tRNA Phe [K14231]
* PGN_t0042: tRNA Trp [K14235]
